# Sulfur metabolism - Alicycliphilus denitrificans K601
KEGG pathway adk00920
Organism: Alicycliphilus denitrificans K601 (Prokaryotes > Bacteria > Betaproteobacteria > Alicycliphilus)
Genes are placed on KEGG's reference pathway by orthology. The organism may not use every step.
Only part of this genome's gene assignments is listed here.
Class: Metabolism > Energy metabolism

## Cysteine biosynthesis, serine => cysteine (module M00021, complete in this genome)
1. L-Serine => O-Acetyl-L-serine. L-Serine + Acetyl-CoA <=> O-Acetyl-L-serine + CoA (R00586, EC 2.3.1.30). Catalysed by serine O-acetyltransferase: Alide2_3764.
2. O-Acetyl-L-serine + Hydrogen sulfide => L-Cysteine. O-Acetyl-L-serine + Hydrogen sulfide <=> L-Cysteine + Acetate (R00897, EC 2.5.1.47). Catalysed by cysteine synthase: Alide2_3503, Alide2_3580, Alide2_4091.

## Assimilatory sulfate reduction, sulfate => H2S (module M00176, partly present)
1. Sulfate <=> Adenylyl sulfate. ATP + Sulfate <=> Diphosphate + Adenylyl sulfate (R00529, EC 2.7.7.4). Catalysed by sulfate adenylyltransferase subunit 1: Alide2_3101; sulfate adenylyltransferase subunit 2: Alide2_3100.
2. Adenylyl sulfate => 3'-Phosphoadenylyl sulfate. Reaction R00509.
3. 3'-Phosphoadenylyl sulfate => Sulfite. Thioredoxin + 3'-Phosphoadenylyl sulfate <=> Thioredoxin disulfide + Sulfite + Adenosine 3',5'-bisphosphate (R02021, EC 1.8.4.8). Catalysed by phosphoadenosine phosphosulfate reductase: Alide2_3099.
4. Sulfite <=> Hydrogen sulfide. Hydrogen sulfide + 3 NADP+ + 3 H2O <=> Sulfite + 3 NADPH + 3 H+ (R00858, EC 1.8.1.2). Catalysed by sulfite reductase (NADPH) flavoprotein alpha-component: Alide2_4663; sulfite reductase (NADPH) hemoprotein beta-component: Alide2_3097.

## Dimethylsulfoniopropionate (DMSP) degradation, demethylation pathway, DMSP => methanethiol (module M00990, partly present)
1. S,S-Dimethyl-beta-propiothetin => 3-(Methylthio)propanoate. Reaction R10333.
2. 3-(Methylthio)propanoate => 3-(Methylthio)propanoyl-CoA. ATP + 3-(Methylthio)propanoate + CoA <=> AMP + Diphosphate + 3-(Methylthio)propanoyl-CoA (R10820, EC 6.2.1.44). Catalysed by 3-(methylthio)propionyl---CoA ligase: Alide2_3252, Alide2_3598.
3. 3-(Methylthio)propanoyl-CoA => 3-(Methylthio)acryloyl-CoA. 3-(Methylthio)propanoyl-CoA + Acceptor <=> 3-(Methylthio)acryloyl-CoA + Reduced acceptor (R11130, EC 1.3.99.41). Catalysed by 3-(methylsulfanyl)propanoyl-CoA dehydrogenase: Alide2_0635, Alide2_1666, Alide2_2553, Alide2_3860.
4. 3-(Methylthio)acryloyl-CoA => Methanethiol + Acetaldehyde. Reaction R10936.

## Further reactions
* Thiosulfate => Tetrathionate. 2 Thiosulfate + 2 Ferricytochrome c <=> Tetrathionate + 2 Ferrocytochrome c (R00029, EC 1.8.2.2). Catalysed by thiosulfate dehydrogenase: Alide2_0932.
* Hydrogen sulfide => Polysulfide. n Hydrogen sulfide + n Quinone <=> Polysulfide + n Hydroquinone (R10152, EC 1.8.5.4). Catalysed by sulfide:quinone oxidoreductase: Alide2_2494, Alide2_2495.
* Thiosulfate => Sulfite. Thiosulfate + Cyanide ion <=> Sulfite + Thiocyanate (R01931, EC 2.8.1.1). Catalysed by thiosulfate/3-mercaptopyruvate sulfurtransferase: Alide2_2119, Alide2_3776.
* L-Homoserine => O-Succinyl-L-homoserine. Succinyl-CoA + L-Homoserine <=> CoA + O-Succinyl-L-homoserine (R01777, EC 2.3.1.46). Catalysed by homoserine O-acetyltransferase/O-succinyltransferase: Alide2_4718.
* Alkanesulfonate => Sulfite. Alkanesulfonate + Reduced FMN + Oxygen <=> Aldehyde + FMN + Sulfite + H2O (R07210, EC 1.14.14.5). Catalysed by FMN reductase: Alide2_3091.
* Methanesulfonic acid => Sulfite. Methanesulfonic acid + Reduced FMN + Oxygen <=> FMN + Sulfite + H2O + Formaldehyde (R10206, EC 1.14.14.34, 1.14.14.5). Catalysed by FMN reductase: Alide2_3091.

## Other genes on the map
* Alide2_2624: sulfate ABC transporter, ATPase subunit [K02045; EC 7.3.2.3]
* Alide2_2626: sulfate ABC transporter, inner membrane subunit CysT [K02046]
* Alide2_2627: sulfate ABC transporter, periplasmic sulfate-binding protein [K02048]

## Modules complete in this genome
* Cysteine biosynthesis, serine => cysteine (M00021)
